adenine salvage in Limosilactobacillus reuteri
Subsystem of I49 (AGStecher/OMM12-Resource), a genome-scale metabolic model of Limosilactobacillus reuteri. It holds 5 reactions and 2 genes.

1. AMP:diphosphate phospho-D-ribosyltransferase, EC 2.4.2.7
   PRPP + Adenine -> PPi + H+ + AMP  (cytosol)
   Genes: QQR14934_1

2. GMP:diphosphate 5-phospho-alpha-D-ribosyltransferase, EC 2.4.2.7
   PRPP + Guanine -> PPi + H+ + GMP  (cytosol)
   Genes: QQR14285_1 or QQR14934_1

3. XMP:pyrophosphate phosphoribosyltransferase, EC 2.4.2.22
   PRPP + XAN -> PPi + H+ + XMP  (cytosol)
   Genes: QQR14285_1

4. 1-(5'-Phosphoribosyl)-5-amino-4-imidazolecarboxamide:pyrophosphate phosphoribosyltransferase, EC 2.4.2.7
   PRPP + 5-Amino-4-imidazolecarboxyamide -> PPi + H+ + AICAR  (cytosol)
   Genes: QQR14934_1

5. adenine phosphoribosyltransferase, EC 2.4.2.7
   PPi + H+ + AICAR <-> PRPP + C04051  (cytosol)
   Genes: QQR14934_1